Ubiquinone and other terpenoid-quinone biosynthesis in Desulfovibrio desulfuricans (strain ATCC 27774 / DSM 6949)
Subsystem of Path2Models BMID000000140713, a genome-scale metabolic model of Desulfovibrio desulfuricans (strain ATCC 27774 / DSM 6949). It holds 12 reactions and 9 genes.
The model assigns no subsystems; reactions are grouped by the KEGG pathway of their KEGG reaction, so a group may be only a fragment of its pathway. Arrows are two-way because the pipeline did not curate directions.

- H(+) + 4-Hydroxy-3-polyprenylbenzoate ⇌ CO(2) + 2-Polyprenylphenol in the intracellular. 4-hydroxy-3-polyprenylbenzoate carboxy-lyase (EC 4.1.1.-), encoded by Ddes_0751 or Ddes_2278.
- H(+) + 4-hydroxy-3-octaprenylbenzoate ⇌ CO(2) + 2-octaprenylphenol in the intracellular. 3-octaprenyl-4-hydroxybenzoate carboxy-lyase (EC 4.1.1.-), encoded by Ddes_0751 or Ddes_2278.
- 1,4-dihydroxy-2-naphthoate + all-trans-Octaprenyl diphosphate ⇌ diphosphate(3-) + CO(2) + 2-Demethylmenaquinone in the intracellular. all-trans-polyprenyl diphosphate:1,4-dihydroxy-2-naphthoate polyprenyltransferase (EC 2.5.1.74), encoded by Ddes_0874.
- H(+) + S-adenosyl-L-homocysteine + Menaquinone ⇌ S-adenosyl-L-methionine + 2-Demethylmenaquinone in the intracellular. S-adenosyl-L-methione:demethylmenaquinone methyltransferase (EC 2.1.1.163), encoded by Ddes_1908.
- H(+) + Phylloquinone + S-adenosyl-L-homocysteine ⇌ S-adenosyl-L-methionine + demethylphylloquinone in the intracellular. R06859 (EC 2.1.1.163), encoded by Ddes_1908.
- 1,4-dihydroxy-2-naphthoate + Phytyl diphosphate ⇌ diphosphate(3-) + CO(2) + demethylphylloquinone in the intracellular. R06858 (EC 2.5.1.-), encoded by Ddes_0874.
- H(+) + diphosphate(3-) + 4-Hydroxy-3-polyprenylbenzoate ⇌ 4-hydroxybenzoate + all-trans-Polyprenyl diphosphate in the intracellular. Polyisopentenylpyrolinate:4-hydroxybenzoate nonaprenyltransferase (EC 2.5.1.-, 2.5.1.39), encoded by Ddes_0651.
- 4-hydroxybenzoate + all-trans-Octaprenyl diphosphate ⇌ diphosphate(3-) + 4-hydroxy-3-octaprenylbenzoate in the intracellular. all-trans-octaprenyl-diphosphate:4-hydroxybenzoate 3-octaprenyltransferase (EC 2.5.1.-, 2.5.1.39), encoded by Ddes_0651.
- S-adenosyl-L-homocysteine + 2-Polyprenyl-3-methyl-6-methoxy-1,4-benzoquinone ⇌ S-adenosyl-L-methionine + 2-Polyprenyl-6-methoxy-1,4-benzoquinone in the intracellular. R08774 (EC 2.1.1.201), encoded by Ddes_1908.
- H(+) + S-adenosyl-L-homocysteine + 2-Octaprenyl-3-methyl-6-methoxy-1,4-benzoquinone ⇌ S-adenosyl-L-methionine + 6-methoxy-2-octaprenyl-1,4-benzoquinone in the intracellular. methyltransferase (EC 2.1.1.163, 2.1.1.201), encoded by Ddes_1908.
- chorismate(2-) ⇌ isochorismate(2-) in the intracellular. chorismate hydroxymutase (EC 5.4.4.2, 5.4.99.6), encoded by Ddes_1345.
- 2-oxoglutarate + L-tyrosine zwitterion ⇌ 3-(4-hydroxyphenyl)pyruvate + L-glutamate in the intracellular. L-tyrosine:2-oxoglutarate aminotransferase (EC 2.6.1.1, 2.6.1.5, 2.6.1.57, 2.6.1.9), encoded by Ddes_2089 or Ddes_2245 or Ddes_0761.